A KEGG organism pathway
Organism: Burkholderia thailandensis E264 (Prokaryotes > Bacteria > Betaproteobacteria > Burkholderia) (part 3 of 10)
Genes are placed on KEGG's reference pathway by orthology. The organism may not use every step.

Reaction sequence 18:
8) 1,6-Dihydroxy-5-methylcyclohexa-2,4-dienecarboxylate <=> 2,3-Dihydroxytoluene. 1,6-Dihydroxy-5-methylcyclohexa-2,4-dienecarboxylate + NAD+ <=> 2,3-Dihydroxytoluene + CO2 + NADH + H+ (R05309, EC 1.3.1.-). Catalysed by dihydroxycyclohexadiene carboxylate dehydrogenase: BTH_II0470.

Reaction sequence 19:
1) Chorismate <=> 4-Hydroxybenzoate. Reaction R01302 (BTH_I0956), as in step 1 of reaction sequence 14.
2) 4-Hydroxybenzoate + all-trans-Polyprenyl diphosphate <=> 4-Hydroxy-3-polyprenylbenzoate. Reaction R05000 (ubiA), as in step 2 of reaction sequence 14.
3) 4-Hydroxy-3-polyprenylbenzoate <=> 2-Polyprenylphenol. Reaction R04985 (BTH_I1526, BTH_I2933), as in step 3 of reaction sequence 14.
4) 2-Polyprenylphenol <=> 2-Polyprenyl-6-hydroxyphenol. 2-Polyprenylphenol + Prephenate + Acceptor <=> 2-Polyprenyl-6-hydroxyphenol + Phenylpyruvate + CO2 + Reduced acceptor (R13439, EC 1.97.1.15). Catalysed by 2-(all-trans-polyprenyl)phenol 6-hydroxylase (prephenate) UbiU: BTH_I1804; 2-(all-trans-polyprenyl)phenol 6-hydroxylase (prephenate) UbiV: BTH_I1805.
5) 2-Polyprenyl-6-hydroxyphenol <=> 2-Polyprenyl-6-methoxyphenol. Reaction R08769 (ubiG), as in step 5 of reaction sequence 14.
6) 2-Polyprenyl-6-methoxyphenol <=> 2-Methoxy-6-all-trans-polyprenyl-1,4-benzoquinol. 2-Polyprenyl-6-methoxyphenol + Prephenate + Acceptor <=> 2-Methoxy-6-all-trans-polyprenyl-1,4-benzoquinol + Phenylpyruvate + CO2 + Reduced acceptor (R13440, EC 1.97.1.15). Catalysed by 2-(all-trans-polyprenyl)phenol 6-hydroxylase (prephenate) UbiU: BTH_I1804; 2-(all-trans-polyprenyl)phenol 6-hydroxylase (prephenate) UbiV: BTH_I1805.
7) 2-Methoxy-6-all-trans-polyprenyl-1,4-benzoquinol <=> 5-Methoxy-2-methyl-3-(all-trans-polyprenyl)benzene-1,4-diol. Reaction R09737 (BTH_I0553), as in step 7 of reaction sequence 14.
8) 5-Methoxy-2-methyl-3-(all-trans-polyprenyl)benzene-1,4-diol <=> 3-Demethylubiquinol. 5-Methoxy-2-methyl-3-(all-trans-polyprenyl)benzene-1,4-diol + Prephenate + Acceptor <=> 3-Demethylubiquinol + Phenylpyruvate + CO2 + Reduced acceptor (R13441, EC 1.97.1.15). Catalysed by 2-(all-trans-polyprenyl)phenol 6-hydroxylase (prephenate) UbiU: BTH_I1804; 2-(all-trans-polyprenyl)phenol 6-hydroxylase (prephenate) UbiV: BTH_I1805.
9) 3-Demethylubiquinol <=> Ubiquinol. Reaction R12657 (ubiG), as in step 9 of reaction sequence 14.

Reaction sequence 20:
1) GTP <=> Formamidopyrimidine nucleoside triphosphate. Reaction R00428 (BTH_II0043, BTH_II0615), as in step 1 of reaction sequence 3.
2) Formamidopyrimidine nucleoside triphosphate <=> 2,5-Diaminopyrimidine nucleoside triphosphate. Reaction R05046 (BTH_II0043, BTH_II0615), as in step 2 of reaction sequence 3.
3) 2,5-Diaminopyrimidine nucleoside triphosphate <=> 2,5-Diamino-6-(5'-triphosphoryl-3',4'-trihydroxy-2'-oxopentyl)-amino-4-oxopyrimidine. Reaction R05048 (BTH_II0043, BTH_II0615), as in step 3 of reaction sequence 3.
4) 2,5-Diamino-6-(5'-triphosphoryl-3',4'-trihydroxy-2'-oxopentyl)-amino-4-oxopyrimidine <=> 7,8-Dihydroneopterin 3'-triphosphate. Reaction R04639 (BTH_II0043, BTH_II0615), as in step 4 of reaction sequence 3.
5) 7,8-Dihydroneopterin 3'-triphosphate <=> 6-Carboxy-5,6,7,8-tetrahydropterin. 7,8-Dihydroneopterin 3'-triphosphate + H2O <=> 6-Carboxy-5,6,7,8-tetrahydropterin + Acetaldehyde + Triphosphate (R09959, EC 4.1.2.50). Catalysed by 6-pyruvoyltetrahydropterin/6-carboxytetrahydropterin synthase: BTH_I0139.
6) 6-Carboxy-5,6,7,8-tetrahydropterin <=> 7-Carboxy-7-carbaguanine. 6-Carboxy-5,6,7,8-tetrahydropterin <=> 7-Carboxy-7-carbaguanine + Ammonia (R10002, EC 4.3.99.3). Catalysed by 7-carboxy-7-deazaguanine synthase: BTH_I0138.
7) 7-Carboxy-7-carbaguanine <=> 7-Cyano-7-carbaguanine. 2 ATP + Ammonia + 7-Carboxy-7-carbaguanine <=> 2 AMP + 2 Diphosphate + 7-Cyano-7-carbaguanine (R09978, EC 6.3.4.20). Catalysed by 7-cyano-7-deazaguanine synthase: BTH_I0137.
8) 7-Cyano-7-carbaguanine <=> 7-Aminomethyl-7-carbaguanine. 7-Aminomethyl-7-carbaguanine + 2 NADP+ <=> 7-Cyano-7-carbaguanine + 2 NADPH + 2 H+ (R07605, EC 1.7.1.13). Catalysed by 7-cyano-7-deazaguanine reductase: BTH_I0548.

Reaction sequence 21:
1) Phosphoenolpyruvate + D-Erythrose 4-phosphate <=> 2-Dehydro-3-deoxy-D-arabino-heptonate 7-phosphate. Phosphoenolpyruvate + D-Erythrose 4-phosphate + H2O <=> 2-Dehydro-3-deoxy-D-arabino-heptonate 7-phosphate + Orthophosphate (R01826, EC 2.5.1.54). Catalysed by 3-deoxy-7-phosphoheptulonate synthase: BTH_I1295, BTH_II1124.
2) 2-Dehydro-3-deoxy-D-arabino-heptonate 7-phosphate <=> 3-Dehydroquinate. 2-Dehydro-3-deoxy-D-arabino-heptonate 7-phosphate <=> 3-Dehydroquinate + Orthophosphate (R03083, EC 4.2.3.4). Catalysed by 3-dehydroquinate synthase: aroB (BTH_I3023).
3) 3-Dehydroquinate <=> 3-Dehydroshikimate. 3-Dehydroquinate <=> 3-Dehydroshikimate + H2O (R03084, EC 4.2.1.10). Catalysed by 3-dehydroquinate dehydratase II: BTH_I1164, BTH_II2058.
4) 3-Dehydroshikimate <=> Shikimate. Shikimate + NADP+ <=> 3-Dehydroshikimate + NADPH + H+ (R02413, EC 1.1.1.25). Catalysed by shikimate dehydrogenase: aroE (BTH_I1171).
5) Shikimate <=> Shikimate 3-phosphate. ATP + Shikimate <=> ADP + Shikimate 3-phosphate (R02412, EC 2.7.1.71). Catalysed by shikimate kinase: aroK (BTH_I3024).
6) Shikimate 3-phosphate <=> 5-O-(1-Carboxyvinyl)-3-phosphoshikimate. Phosphoenolpyruvate + Shikimate 3-phosphate <=> Orthophosphate + 5-O-(1-Carboxyvinyl)-3-phosphoshikimate (R03460, EC 2.5.1.19). Catalysed by 3-phosphoshikimate 1-carboxyvinyltransferase: BTH_I1636.
7) 5-O-(1-Carboxyvinyl)-3-phosphoshikimate <=> Chorismate. 5-O-(1-Carboxyvinyl)-3-phosphoshikimate <=> Chorismate + Orthophosphate (R01714, EC 4.2.3.5). Catalysed by chorismate synthase: aroC (BTH_I2614).

Reaction sequence 22:
1) Betaine <=> N,N-Dimethylglycine. Betaine + NADH + H+ + Oxygen <=> N,N-Dimethylglycine + NAD+ + Formaldehyde + H2O (R13016, EC 1.14.13.251). Catalysed by glycine betaine monooxygenase A: BTH_II1861; glycine betaine monooxygenase B: BTH_II1860.
2) N,N-Dimethylglycine <=> Sarcosine. N,N-Dimethylglycine + 2 Oxidized ferredoxin + H2O <=> Sarcosine + Formaldehyde + 2 Reduced ferredoxin + 2 H+ (R13028, EC 1.5.7.3). Catalysed by N,N-dimethylglycine/sarcosine dehydrogenase: BTH_II1865; N,N-dimethylglycine/sarcosine dehydrogenase ferredoxin subunit: BTH_II1864; N,N-dimethylglycine/sarcosine catabolism electron transfer flavoprotein subunit alpha: BTH_II1863; N,N-dimethylglycine/sarcosine catabolism electron transfer flavoprotein subunit beta: BTH_II1862.
3) Sarcosine <=> Glycine. Sarcosine + H2O + Oxygen <=> Glycine + Formaldehyde + Hydrogen peroxide (R00610, EC 1.5.3.1). Catalysed by sarcosine oxidase, subunit alpha: BTH_II0998; sarcosine oxidase, subunit beta: BTH_II0996; sarcosine oxidase, subunit delta: BTH_II0997; sarcosine oxidase, subunit gamma: BTH_II0999. Alternatively: Sarcosine + Tetrahydrofolate + Oxygen <=> Glycine + 5,10-Methylenetetrahydrofolate + Hydrogen peroxide (R12967, EC 1.5.3.24). Catalysed by sarcosine oxidase, subunit alpha: BTH_II0998; sarcosine oxidase, subunit beta: BTH_II0996; sarcosine oxidase, subunit delta: BTH_II0997; sarcosine oxidase, subunit gamma: BTH_II0999. Alternatively: Sarcosine + 2 Oxidized ferredoxin + H2O <=> Glycine + Formaldehyde + 2 Reduced ferredoxin + 2 H+ (R13029, EC 1.5.7.3). Catalysed by N,N-dimethylglycine/sarcosine dehydrogenase: BTH_II1865; N,N-dimethylglycine/sarcosine dehydrogenase ferredoxin subunit: BTH_II1864; N,N-dimethylglycine/sarcosine catabolism electron transfer flavoprotein subunit alpha: BTH_II1863; N,N-dimethylglycine/sarcosine catabolism electron transfer flavoprotein subunit beta: BTH_II1862.
4) Glycine <=> L-Serine. 5,10-Methylenetetrahydrofolate + Glycine + H2O <=> Tetrahydrofolate + L-Serine (R00945, EC 2.1.2.1). Catalysed by glycine hydroxymethyltransferase: BTH_I1379, glyA (BTH_II1868).
5) L-Serine <=> Pyruvate. L-Serine <=> Pyruvate + Ammonia (R00220, EC 4.3.1.17, 4.3.1.19). Catalysed by L-serine dehydratase: sdaA-1 (BTH_I3251), sdaA-2 (BTH_II0995); threonine dehydratase: ilvA-1 (BTH_I0549), BTH_I2085, ilvA-2 (BTH_II1144).

Reaction sequence 23:
1) D-Fructose 6-phosphate <=> D-Glucosamine 6-phosphate. L-Glutamine + D-Fructose 6-phosphate <=> L-Glutamate + D-Glucosamine 6-phosphate (R00768, EC 2.6.1.16). Catalysed by glutamine---fructose-6-phosphate transaminase (isomerizing): glmS-1 (BTH_I0288), BTH_I0448, glmS-2 (BTH_II0348).
2) D-Glucosamine 6-phosphate <=> alpha-D-Glucosamine 1-phosphate. alpha-D-Glucosamine 1-phosphate <=> D-Glucosamine 6-phosphate (R02060, EC 5.4.2.10). Catalysed by phosphoglucosamine mutase: glmM (BTH_I2774).
3) alpha-D-Glucosamine 1-phosphate <=> N-Acetyl-alpha-D-glucosamine 1-phosphate. Acetyl-CoA + alpha-D-Glucosamine 1-phosphate <=> CoA + N-Acetyl-alpha-D-glucosamine 1-phosphate (R05332, EC 2.3.1.157). Catalysed by bifunctional UDP-N-acetylglucosamine pyrophosphorylase / glucosamine-1-phosphate N-acetyltransferase: glmU (BTH_I0289).
4) N-Acetyl-alpha-D-glucosamine 1-phosphate <=> UDP-N-acetyl-alpha-D-glucosamine. UTP + N-Acetyl-alpha-D-glucosamine 1-phosphate <=> Diphosphate + UDP-N-acetyl-alpha-D-glucosamine (R00416, EC 2.7.7.23). Catalysed by bifunctional UDP-N-acetylglucosamine pyrophosphorylase / glucosamine-1-phosphate N-acetyltransferase: glmU.
5) UDP-N-acetyl-alpha-D-glucosamine <=> UDP-N-acetyl-3-(1-carboxyvinyl)-D-glucosamine. Phosphoenolpyruvate + UDP-N-acetyl-alpha-D-glucosamine <=> UDP-N-acetyl-3-(1-carboxyvinyl)-D-glucosamine + Orthophosphate (R00660, EC 2.5.1.7). Catalysed by UDP-N-acetylglucosamine 1-carboxyvinyltransferase: murA (BTH_I2995), BTH_II1407.
6) UDP-N-acetyl-3-(1-carboxyvinyl)-D-glucosamine <=> UDP-N-acetylmuramate. UDP-N-acetylmuramate + NAD+ <=> UDP-N-acetyl-3-(1-carboxyvinyl)-D-glucosamine + NADH + H+ (R03191, EC 1.3.1.98). Catalysed by UDP-N-acetylmuramate dehydrogenase: murB (BTH_I0731). Alternatively: UDP-N-acetylmuramate + NADP+ <=> UDP-N-acetyl-3-(1-carboxyvinyl)-D-glucosamine + NADPH + H+ (R03192, EC 1.3.1.98). Catalysed by UDP-N-acetylmuramate dehydrogenase: murB.

Reaction sequence 24:
1) Chorismate <=> Anthranilate. Chorismate + Ammonia <=> Anthranilate + Pyruvate + H2O (R00985, EC 4.1.3.27). Catalysed by anthranilate synthase component I: trpE (BTH_I2909); anthranilate synthase component II: BTH_I2910. Alternatively: Chorismate + L-Glutamine <=> Anthranilate + Pyruvate + L-Glutamate (R00986, EC 4.1.3.27). Catalysed by anthranilate synthase component I: trpE; anthranilate synthase component II: BTH_I2910.
2) Anthranilate <=> N-(5-Phospho-D-ribosyl)anthranilate. N-(5-Phospho-D-ribosyl)anthranilate + Diphosphate <=> Anthranilate + 5-Phospho-alpha-D-ribose 1-diphosphate (R01073, EC 2.4.2.18). Catalysed by anthranilate phosphoribosyltransferase: trpD (BTH_I2911).
3) N-(5-Phospho-D-ribosyl)anthranilate <=> 1-(2-Carboxyphenylamino)-1-deoxy-D-ribulose 5-phosphate (R03509, EC 5.3.1.24). Catalysed by phosphoribosylanthranilate isomerase: BTH_II0678.
4) 1-(2-Carboxyphenylamino)-1-deoxy-D-ribulose 5-phosphate <=> Indoleglycerol phosphate. 1-(2-Carboxyphenylamino)-1-deoxy-D-ribulose 5-phosphate <=> Indoleglycerol phosphate + CO2 + H2O (R03508, EC 4.1.1.48). Catalysed by indole-3-glycerol phosphate synthase: trpC (BTH_I2912).
5) Indoleglycerol phosphate <=> L-Tryptophan. L-Serine + Indoleglycerol phosphate <=> L-Tryptophan + D-Glyceraldehyde 3-phosphate + H2O (R02722, EC 4.2.1.20). Catalysed by tryptophan synthase alpha chain: trpA (BTH_II0681); tryptophan synthase beta chain: trpB (BTH_II0679).

Reaction sequence 25:
1) L-Glutamate <=> N-Acetyl-L-glutamate. Acetyl-CoA + L-Glutamate <=> CoA + N-Acetyl-L-glutamate (R00259, EC 2.3.1.1). Catalysed by glutamate N-acetyltransferase / amino-acid N-acetyltransferase: argJ (BTH_I1128); amino-acid N-acetyltransferase: argA (BTH_I1837).
2) N-Acetyl-L-glutamate <=> N-Acetyl-L-glutamate 5-phosphate. ATP + N-Acetyl-L-glutamate <=> ADP + N-Acetyl-L-glutamate 5-phosphate (R02649, EC 2.7.2.8). Catalysed by acetylglutamate kinase: BTH_I0160.
3) N-Acetyl-L-glutamate 5-phosphate <=> N-Acetyl-L-glutamate 5-semialdehyde. N-Acetyl-L-glutamate 5-semialdehyde + Orthophosphate + NADP+ <=> N-Acetyl-L-glutamate 5-phosphate + NADPH + H+ (R03443, EC 1.2.1.38). Catalysed by N-acetyl-gamma-glutamyl-phosphate reductase: argC (BTH_I3114).
4) N-Acetyl-L-glutamate 5-semialdehyde <=> N-Acetylornithine. N-Acetylornithine + 2-Oxoglutarate <=> N-Acetyl-L-glutamate 5-semialdehyde + L-Glutamate (R02283, EC 2.6.1.11). Catalysed by acetylornithine/N-succinyldiaminopimelate aminotransferase: BTH_I0791.
5) N-Acetylornithine <=> L-Ornithine. N-Acetylornithine + H2O <=> Acetate + L-Ornithine (R00669, EC 3.5.1.16). Catalysed by acetylornithine deacetylase: BTH_I2086. Alternatively: N-Acetylornithine + L-Glutamate <=> L-Ornithine + N-Acetyl-L-glutamate (R02282, EC 2.3.1.35). Catalysed by glutamate N-acetyltransferase / amino-acid N-acetyltransferase: argJ.

Reaction sequence 26:
1) Acetyl-CoA + Oxaloacetate <=> Citrate. Reaction R00351 (BTH_I0753, gltA, BTH_II2188), as in step 1 of reaction sequence 4.
2) Citrate <=> cis-Aconitate. Reaction R01325 (acnA), as in step 2 of reaction sequence 4.
3) cis-Aconitate <=> Isocitrate. Reaction R01900 (acnA), as in step 2 of reaction sequence 4.
4) Isocitrate <=> Glyoxylate. Isocitrate <=> Succinate + Glyoxylate (R00479, EC 4.1.3.1). Catalysed by isocitrate/methylisocitrate lyase: aceA.
5) Acetyl-CoA + Glyoxylate <=> (S)-Malate. (S)-Malate + CoA <=> Acetyl-CoA + H2O + Glyoxylate (R00472, EC 2.3.3.9). Catalysed by malate synthase: aceB (BTH_I1994), glcB (BTH_II2061).
6) (S)-Malate <=> Oxaloacetate. Reaction R00342 (BTH_II0658, BTH_II1617), as in step 10 of reaction sequence 4.

Reaction sequence 27:
1) L-Aspartate <=> 4-Phospho-L-aspartate. Reaction R00480 (BTH_I1945), as in step 1 of reaction sequence 10.
2) 4-Phospho-L-aspartate <=> L-Aspartate 4-semialdehyde. Reaction R02291 (asd), as in step 2 of reaction sequence 10.
3) L-Aspartate 4-semialdehyde <=> L-Homoserine. L-Homoserine + NAD+ <=> L-Aspartate 4-semialdehyde + NADH + H+ (R01773, EC 1.1.1.3). Catalysed by homoserine dehydrogenase: BTH_I2198. Alternatively: L-Homoserine + NADP+ <=> L-Aspartate 4-semialdehyde + NADPH + H+ (R01775, EC 1.1.1.3). Catalysed by homoserine dehydrogenase: BTH_I2198.
4) L-Homoserine <=> O-Phospho-L-homoserine. ATP + L-Homoserine <=> ADP + O-Phospho-L-homoserine (R01771, EC 2.7.1.39). Catalysed by homoserine kinase type II: thrB (BTH_II0600).
5) O-Phospho-L-homoserine <=> L-Threonine. O-Phospho-L-homoserine + H2O <=> L-Threonine + Orthophosphate (R01466, EC 4.2.3.1). Catalysed by threonine synthase: thrC (BTH_I2199).

Reaction sequence 28:
1) UDP <=> dUDP. Reaction R02018 (BTH_I1153, BTH_II1936, BTH_II2313, BTH_I1154), as in step 7 of reaction sequence 16.
2) dUDP <=> dUTP. Reaction R02331 (BTH_I2231), as in step 8 of reaction sequence 16.
3) dUTP <=> dUMP. dUTP + H2O <=> dUMP + Diphosphate (R02100, EC 3.6.1.23). Catalysed by dUTP diphosphatase: BTH_I0767.
4) dUMP <=> dTMP. dUMP + 5,10-Methylenetetrahydrofolate <=> Dihydrofolate + dTMP (R02101, EC 2.1.1.45). Catalysed by thymidylate synthase: thyA (BTH_I1680), BTH_II1303.
5) dTMP <=> dTDP. ATP + dTMP <=> ADP + dTDP (R02094, EC 2.7.4.9). Catalysed by dTMP kinase: tmk (BTH_I2154).
6) dTDP <=> dTTP. ATP + dTDP <=> ADP + dTTP (R02093, EC 2.7.4.6). Catalysed by nucleoside-diphosphate kinase: BTH_I2231.

Reaction sequence 29 (genes listed for only part of it):
1) AMP <=> IMP. Reaction R00181. No gene is listed for this step.
2) IMP <=> Inosine. IMP + H2O <=> Inosine + Orthophosphate (R01126, EC 3.1.3.5). Catalysed by 5'/3'-nucleotidase: surE (BTH_I2223).
3) From the substrate of step 1: AMP <=> Adenosine. AMP + H2O <=> Adenosine + Orthophosphate (R00183, EC 3.1.3.5). Catalysed by 5'/3'-nucleotidase: surE.
4) Adenosine <=> Inosine. Adenosine + H2O <=> Inosine + Ammonia (R01560, EC 3.5.4.4). Catalysed by purine-nucleoside/S-methyl-5'-thioadenosine phosphorylase / adenosine deaminase: BTH_I2254.
5) Inosine <=> Hypoxanthine. Inosine + Orthophosphate <=> Hypoxanthine + alpha-D-Ribose 1-phosphate (R01863, EC 2.4.2.1). Catalysed by purine-nucleoside/S-methyl-5'-thioadenosine phosphorylase / adenosine deaminase: BTH_I2254.
6) Hypoxanthine <=> Xanthine. Hypoxanthine + NAD+ + H2O <=> Xanthine + NADH + H+ (R01768, EC 1.17.1.4). Catalysed by xanthine dehydrogenase small subunit: BTH_I1408; xanthine dehydrogenase large subunit: BTH_I1409.
7) Xanthine <=> Urate. Xanthine + NAD+ + H2O <=> Urate + NADH + H+ (R02103, EC 1.17.1.4). Catalysed by xanthine dehydrogenase small subunit: BTH_I1408; xanthine dehydrogenase large subunit: BTH_I1409.

Reaction sequence 30:
1) IMP <=> Xanthosine 5'-phosphate. IMP + NAD+ + H2O <=> Xanthosine 5'-phosphate + NADH + H+ (R01130, EC 1.1.1.205). Catalysed by IMP dehydrogenase: guaB (BTH_I2056).
2) Xanthosine 5'-phosphate <=> GMP. ATP + Xanthosine 5'-phosphate + Ammonia <=> AMP + Diphosphate + GMP (R01230, EC 6.3.5.2). Catalysed by GMP synthase (glutamine-hydrolysing): BTH_I2058, BTH_I3343. Alternatively: ATP + Xanthosine 5'-phosphate + L-Glutamine + H2O <=> AMP + Diphosphate + GMP + L-Glutamate (R01231, EC 6.3.5.2). Catalysed by GMP synthase (glutamine-hydrolysing): BTH_I2058, BTH_I3343.
3) GMP <=> GDP. ATP + GMP <=> ADP + GDP (R00332, EC 2.7.4.8). Catalysed by guanylate kinase: BTH_I1586.
4) GDP <=> GTP. ATP + GDP <=> ADP + GTP (R00330, EC 2.7.4.6). Catalysed by nucleoside-diphosphate kinase: BTH_I2231.

Reaction sequence 31:
1) UMP <=> UDP. ATP + UMP <=> ADP + UDP (R00158, EC 2.7.4.22). Catalysed by uridylate kinase: pyrH (BTH_I2029).
2) UDP <=> UTP. ATP + UDP <=> ADP + UTP (R00156, EC 2.7.4.6). Catalysed by nucleoside-diphosphate kinase: BTH_I2231.
3) UTP <=> CTP. ATP + UTP + Ammonia <=> ADP + Orthophosphate + CTP (R00571, EC 6.3.4.2). Catalysed by CTP synthase: pyrG (BTH_I1892). Alternatively: ATP + UTP + L-Glutamine + H2O <=> ADP + Orthophosphate + CTP + L-Glutamate (R00573, EC 6.3.4.2). Catalysed by CTP synthase: pyrG.
4) CTP <=> CDP. ATP + CDP <=> ADP + CTP (R00570, EC 2.7.4.6). Catalysed by nucleoside-diphosphate kinase: BTH_I2231.

Reaction sequence 32:
1) Sedoheptulose 7-phosphate <=> D-glycero-beta-D-manno-Heptose 7-phosphate (R05645, EC 5.3.1.28). Catalysed by D-sedoheptulose 7-phosphate isomerase: gmhA (BTH_I3147).
2) D-glycero-beta-D-manno-Heptose 7-phosphate <=> D-glycero-beta-D-manno-Heptose 1,7-bisphosphate. ATP + D-glycero-beta-D-manno-Heptose 7-phosphate <=> ADP + D-glycero-beta-D-manno-Heptose 1,7-bisphosphate (R05646, EC 2.7.1.167). Catalysed by D-glycero-beta-D-manno-heptose-7-phosphate kinase: BTH_I1643.
3) D-glycero-beta-D-manno-Heptose 1,7-bisphosphate <=> D-glycero-beta-D-manno-Heptose 1-phosphate. D-glycero-beta-D-manno-Heptose 1,7-bisphosphate + H2O <=> D-glycero-beta-D-manno-Heptose 1-phosphate + Orthophosphate (R05647, EC 3.1.3.82). Catalysed by D-glycero-D-manno-heptose 1,7-bisphosphate phosphatase: BTH_I0583.
4) D-glycero-beta-D-manno-Heptose 1-phosphate <=> ADP-D-glycero-beta-D-manno-heptose. ATP + D-glycero-beta-D-manno-Heptose 1-phosphate <=> Diphosphate + ADP-D-glycero-beta-D-manno-heptose (R05644, EC 2.7.7.70). Catalysed by D-glycero-beta-D-manno-heptose 1-phosphate adenylyltransferase: BTH_I0367.
5) ADP-D-glycero-beta-D-manno-heptose <=> ADP-L-glycero-beta-D-manno-heptose (R05176, EC 5.1.3.20). Catalysed by ADP-L-glycero-D-manno-heptose 6-epimerase: rfaD (BTH_I1644).

Reaction sequence 33:
1) L-Tyrosine <=> 3-(4-Hydroxyphenyl)pyruvate. L-Tyrosine + 2-Oxoglutarate <=> 3-(4-Hydroxyphenyl)pyruvate + L-Glutamate (R00734, EC 2.6.1.57, 2.6.1.9). Catalysed by histidinol-phosphate aminotransferase: hisC-1 (BTH_I0471), hisC-2 (BTH_I2992); aromatic-amino-acid transaminase: BTH_II1593, BTH_II2037, BTH_II2280.
2) 3-(4-Hydroxyphenyl)pyruvate <=> Homogentisate. 3-(4-Hydroxyphenyl)pyruvate + Oxygen <=> Homogentisate + CO2 (R02521, EC 1.13.11.27). Catalysed by 4-hydroxyphenylpyruvate dioxygenase: hppD (BTH_I3106), BTH_II1222.
3) Homogentisate <=> 4-Maleylacetoacetate. Homogentisate + Oxygen <=> 4-Maleylacetoacetate (R02519, EC 1.13.11.5). Catalysed by homogentisate 1,2-dioxygenase: hmgA (BTH_I1397).
4) 4-Maleylacetoacetate <=> 4-Fumarylacetoacetate (R03181, EC 5.2.1.2). Catalysed by maleylacetoacetate isomerase: maiA (BTH_I0465).
5) 4-Fumarylacetoacetate <=> Acetoacetate + Fumarate. Acetoacetate + Fumarate <=> 4-Fumarylacetoacetate + H2O (R01364, EC 3.7.1.2). Catalysed by fumarylacetoacetase: fahA (BTH_I1398); fumarylacetoacetate (FAA) hydrolase: BTH_I0362.

Reaction sequence 34:
1) L-Histidine <=> Urocanate. L-Histidine <=> Urocanate + Ammonia (R01168, EC 4.3.1.3). Catalysed by histidine ammonia-lyase: hutH (BTH_I1820).
2) Urocanate <=> 4-Imidazolone-5-propanoate. 4-Imidazolone-5-propanoate <=> Urocanate + H2O (R02914, EC 4.2.1.49). Catalysed by urocanate hydratase: hutU (BTH_I1822).
3) 4-Imidazolone-5-propanoate <=> N-Formimino-L-glutamate. 4-Imidazolone-5-propanoate + H2O <=> N-Formimino-L-glutamate (R02288, EC 3.5.2.7). Catalysed by imidazolonepropionase: hutI (BTH_I1824).
4) N-Formimino-L-glutamate <=> N-Formyl-L-glutamate. N-Formimino-L-glutamate + H2O <=> N-Formyl-L-glutamate + Ammonia (R02286, EC 3.5.3.13). Catalysed by formimidoylglutamate deiminase: hutF (BTH_I1825).
5) N-Formyl-L-glutamate <=> L-Glutamate. N-Formyl-L-glutamate + H2O <=> Formate + L-Glutamate (R00525, EC 3.5.1.68). Catalysed by N-formylglutamate deformylase: hutG (BTH_I1826).

Reaction sequence 35:
1) L-Valine <=> 3-Methyl-2-oxobutanoic acid. Reaction R01214 (ilvE-1, ilvE-2), as in step 5 of reaction sequence 7.
2) 3-Methyl-2-oxobutanoic acid <=> 2-Dehydropantoate. 5,10-Methylenetetrahydrofolate + 3-Methyl-2-oxobutanoic acid + H2O <=> Tetrahydrofolate + 2-Dehydropantoate (R01226, EC 2.1.2.11). Catalysed by 3-methyl-2-oxobutanoate hydroxymethyltransferase: panB (BTH_I1311).
3) 2-Dehydropantoate <=> (R)-Pantoate. (R)-Pantoate + NADP+ <=> 2-Dehydropantoate + NADPH + H+ (R02472, EC 1.1.1.169). Catalysed by 2-dehydropantoate 2-reductase: panE-1 (BTH_I0707), panE-2 (BTH_I0749), panE-3 (BTH_I2115).
4) New starting compound: L-Aspartate <=> beta-Alanine. L-Aspartate <=> beta-Alanine + CO2 (R00489, EC 4.1.1.11). Catalysed by aspartate 1-decarboxylase: panD (BTH_I0847).
5) (R)-Pantoate + beta-Alanine <=> Pantothenate. ATP + (R)-Pantoate + beta-Alanine <=> AMP + Diphosphate + Pantothenate (R02473, EC 6.3.2.1). Catalysed by pantoate--beta-alanine ligase: panC (BTH_I0848).

Reaction sequence 36:
1) Pantothenate <=> D-4'-Phosphopantothenate. ATP + Pantothenate <=> ADP + D-4'-Phosphopantothenate (R03018, EC 2.7.1.33). Catalysed by type III pantothenate kinase: BTH_I0369.
2) D-4'-Phosphopantothenate <=> (R)-4'-Phosphopantothenoyl-L-cysteine. CTP + D-4'-Phosphopantothenate + L-Cysteine <=> CMP + Diphosphate + (R)-4'-Phosphopantothenoyl-L-cysteine (R04231, EC 6.3.2.5). Catalysed by phosphopantothenoylcysteine decarboxylase / phosphopantothenate---cysteine ligase: coaBC (BTH_I0768).
3) (R)-4'-Phosphopantothenoyl-L-cysteine <=> Pantetheine 4'-phosphate. (R)-4'-Phosphopantothenoyl-L-cysteine <=> Pantetheine 4'-phosphate + CO2 (R03269, EC 4.1.1.36). Catalysed by phosphopantothenoylcysteine decarboxylase / phosphopantothenate---cysteine ligase: coaBC.
4) Pantetheine 4'-phosphate <=> Dephospho-CoA. ATP + Pantetheine 4'-phosphate <=> Diphosphate + Dephospho-CoA (R03035, EC 2.7.7.3). Catalysed by pantetheine-phosphate adenylyltransferase: coaD (BTH_I0469).
5) Dephospho-CoA <=> CoA. ATP + Dephospho-CoA <=> ADP + CoA (R00130, EC 2.7.1.24). Catalysed by dephospho-CoA kinase: coaE (BTH_I1133).

Reaction sequence 37:
1) Pimeloyl-[acyl-carrier protein] <=> 8-Amino-7-oxononanoate. Pimeloyl-[acyl-carrier protein] + L-Alanine <=> 8-Amino-7-oxononanoate + Acyl-carrier protein + CO2 (R10124, EC 2.3.1.47). Catalysed by 8-amino-7-oxononanoate synthase: bioF (BTH_I0339).
2) New starting compound: Pimeloyl-CoA <=> 8-Amino-7-oxononanoate. Pimeloyl-CoA + L-Alanine <=> 8-Amino-7-oxononanoate + CoA + CO2 (R03210, EC 2.3.1.47). Catalysed by 8-amino-7-oxononanoate synthase: bioF.
3) 8-Amino-7-oxononanoate <=> 7,8-Diaminononanoate. S-Adenosyl-L-methionine + 8-Amino-7-oxononanoate <=> S-Adenosyl-4-methylthio-2-oxobutanoate + 7,8-Diaminononanoate (R03231, EC 2.6.1.62). Catalysed by adenosylmethionine---8-amino-7-oxononanoate aminotransferase: bioA (BTH_I0340).
4) 7,8-Diaminononanoate <=> Dethiobiotin. ATP + 7,8-Diaminononanoate + CO2 <=> ADP + Orthophosphate + Dethiobiotin (R03182, EC 6.3.3.3). Catalysed by dethiobiotin synthetase: BTH_I0338.
5) Dethiobiotin <=> Biotin. Dethiobiotin + Sulfur donor + 2 S-Adenosyl-L-methionine + 2 e- + 2 H+ <=> Biotin + 2 L-Methionine + 2 5'-Deoxyadenosine (R01078, EC 2.8.1.6). Catalysed by biotin synthase: bioB (BTH_I0337).

Reaction sequence 38:
1) 3,4-Dihydroxyphenylacetate <=> 2-Hydroxy-5-carboxymethylmuconate semialdehyde. 3,4-Dihydroxyphenylacetate + Oxygen <=> 2-Hydroxy-5-carboxymethylmuconate semialdehyde (R03303, EC 1.13.11.15). Catalysed by 3,4-dihydroxyphenylacetate 2,3-dioxygenase: hpaD (BTH_II1732).
2) 2-Hydroxy-5-carboxymethylmuconate semialdehyde <=> 5-Carboxymethyl-2-hydroxymuconate. 2-Hydroxy-5-carboxymethylmuconate semialdehyde + NAD+ + H2O <=> 5-Carboxymethyl-2-hydroxymuconate + NADH + H+ (R04418, EC 1.2.1.60). Catalysed by 5-carboxymethyl-2-hydroxymuconic-semialdehyde dehydrogenase: hpaE (BTH_II1733).
3) 5-Carboxymethyl-2-hydroxymuconate <=> 5-Carboxy-2-oxohept-3-enedioate (R04379, EC 5.3.3.10). Catalysed by 5-carboxymethyl-2-hydroxymuconate isomerase: hpcD (BTH_II1731).
4) 5-Carboxy-2-oxohept-3-enedioate <=> 2-Hydroxyhepta-2,4-dienedioate. 5-Carboxy-2-oxohept-3-enedioate <=> 2-Hydroxyhepta-2,4-dienedioate + CO2 (R04380, EC 4.1.1.68). Catalysed by 5-oxopent-3-ene-1,2,5-tricarboxylate decarboxylase / 2-hydroxyhepta-2,4-diene-1,7-dioate isomerase: hpaG-1 (BTH_II1734), hpaG-2 (BTH_II1735).
5) 2-Hydroxyhepta-2,4-dienedioate <=> 2-Oxohept-3-enedioate. 2-Oxohept-3-enedioate <=> 2-Hydroxyhepta-2,4-dienedioate (R04134, EC 5.3.3.-). Catalysed by 5-oxopent-3-ene-1,2,5-tricarboxylate decarboxylase / 2-hydroxyhepta-2,4-diene-1,7-dioate isomerase: hpaG-1, hpaG-2.

Reaction sequence 39:
1) D-Galactonate <=> 2-Dehydro-3-deoxy-D-galactonate. D-Galactonate <=> 2-Dehydro-3-deoxy-D-galactonate + H2O (R03033, EC 4.2.1.6). Catalysed by galactonate dehydratase: BTH_I0611.
2) 2-Dehydro-3-deoxy-D-galactonate <=> 2-Dehydro-3-deoxy-6-phospho-D-galactonate. ATP + 2-Dehydro-3-deoxy-D-galactonate <=> ADP + 2-Dehydro-3-deoxy-6-phospho-D-galactonate (R03387, EC 2.7.1.58). Catalysed by 2-dehydro-3-deoxygalactonokinase: BTH_I1176.
3) 2-Dehydro-3-deoxy-6-phospho-D-galactonate <=> D-Glyceraldehyde 3-phosphate. 2-Dehydro-3-deoxy-6-phospho-D-galactonate <=> Pyruvate + D-Glyceraldehyde 3-phosphate (R01064, EC 4.1.2.21). Catalysed by 2-dehydro-3-deoxyphosphogalactonate aldolase: BTH_I1177.
4) D-Glyceraldehyde 3-phosphate <=> 3-Phospho-D-glyceroyl phosphate. Reaction R01061 (gap), as in step 6 of reaction sequence 9.
5) 3-Phospho-D-glyceroyl phosphate <=> 3-Phospho-D-glycerate. Reaction R01512 (pgk), as in step 7 of reaction sequence 9.

Reaction sequence 40:
1) L-Arginine <=> N2-Succinyl-L-arginine. Succinyl-CoA + L-Arginine <=> CoA + N2-Succinyl-L-arginine (R00832, EC 2.3.1.109). Catalysed by arginine N-succinyltransferase: BTH_I1776, astA (BTH_I1777).
2) N2-Succinyl-L-arginine <=> N2-Succinyl-L-ornithine. N2-Succinyl-L-arginine + 2 H2O <=> N2-Succinyl-L-ornithine + CO2 + 2 Ammonia (R04189, EC 3.5.3.23). Catalysed by succinylarginine dihydrolase: astB (BTH_I1779).
3) N2-Succinyl-L-ornithine <=> N-Succinyl-L-glutamate 5-semialdehyde. N2-Succinyl-L-ornithine + 2-Oxoglutarate <=> N-Succinyl-L-glutamate 5-semialdehyde + L-Glutamate (R04217, EC 2.6.1.81). Catalysed by succinylornithine aminotransferase: BTH_I1775.
4) N-Succinyl-L-glutamate 5-semialdehyde <=> N-Succinyl-L-glutamate. N-Succinyl-L-glutamate 5-semialdehyde + NAD+ + H2O <=> N-Succinyl-L-glutamate + NADH + H+ (R05049, EC 1.2.1.71). Catalysed by succinylglutamic semialdehyde dehydrogenase: BTH_I1778.
5) N-Succinyl-L-glutamate <=> L-Glutamate. N-Succinyl-L-glutamate + H2O <=> L-Glutamate + Succinate (R00411, EC 3.5.1.96). Catalysed by succinylglutamate desuccinylase: BTH_I1780.

Reaction sequence 41:
1) GTP <=> (8S)-3',8-Cyclo-7,8-dihydroguanosine 5'-triphosphate. GTP + S-Adenosyl-L-methionine + Reduced acceptor <=> (8S)-3',8-Cyclo-7,8-dihydroguanosine 5'-triphosphate + 5'-Deoxyadenosine + L-Methionine + Acceptor (R09394, EC 4.1.99.22). Catalysed by GTP 3',8-cyclase: BTH_I1706.
2) (8S)-3',8-Cyclo-7,8-dihydroguanosine 5'-triphosphate <=> Precursor Z. (8S)-3',8-Cyclo-7,8-dihydroguanosine 5'-triphosphate + H2O <=> Precursor Z + Diphosphate (R11372, EC 4.6.1.17). Catalysed by cyclic pyranopterin monophosphate synthase: moaC (BTH_I0653).
3) Precursor Z <=> Molybdopterin. Precursor Z + 2 Thiocarboxy-[sulfur-carrier protein] <=> Molybdopterin + 2 Sulfur-carrier protein (R09395, EC 2.8.1.12). Catalysed by molybdopterin synthase catalytic subunit: BTH_I2202.

Name of this pathway: Metabolic pathways - Burkholderia thailandensis E264
KEGG pathway bte01100
